Generic genome-scale metabolic model of Homo sapiens (QuantitativeBiology/ai-hackathon-humangem): genome-scale metabolic model of Homo sapiens
File medium-428b72f293833aa6_human2-2.1.1_P1.xml.gz in the GitHub repository QuantitativeBiology/ai-hackathon-humangem.
note: Genome-scale metabolic models are valuable tools to study metabolism and provide a scaffold for the integrative analysis of omics data. This is the latest version of Human-GEM, which is a genome-scale metabolic model of a generic human cell. The objective of Human-GEM is to serve as a community model for enabling integrative and mechanistic studies of human metabolism.
release_status: release candidate (P1 per D11; built before T1)
model_id: medium-428b72f293833aa6
medium: M2(f=1) DMEM:F12+GSH+alpha-tocopherol+carnitine+corticosterone+ethanolamine+galactose+linolenate+progesterone+retinol+triiodothyronine|serum-free
medium_source_tier: onboarded_sensitivity:1
git_commit: 9884a35fd81946e09fb6eba7c69126b4ec5448fa
input_shas: {"data/Human-GEM-main/data/metabolicTasks/metabolicTasks_Essential.txt": "d0c58503fc44d1eb49ea1b89f4cc90930a06bcd2c3972083c0986cfb126a0f18", "data/Human-GEM-main/model/Human-GEM.xml": "dc0efd8009a8b680bde7040440f2e3592027dd118833445092ebd8d7bc425ddf", "data/depmap/Model.csv": "65eb1895800e71a963a3ab56e5d08c8d006cb0d9e7aa68f7e34a3810a2a3cbc7", "results/m6/scores/line_assignment.tsv": "ab0faa7b5b4e8f2638fa814d20a967f53edde7b82baa792d1dd3f9807e734858", "results/m6/scores/w3_mev.tsv": "4fe6bb5a8dc5f4cb22319287ccb9749cf267674bc22f215240058f236331fefd", "results/m6/sweeps/catalog.tsv": "c7b906bf2b31340fcab1f5ac0510a2916bcaadc822383a0125911048721d9cb2", "results/m6/sweeps/ratio_r_human2.parquet": "6567160983d0f6d86eb3b365be7ac9278f868fe0e1959ccd040577d82a47753c", "results/w2/controls/line_sweeps.tsv": "404018a7ec576e3dcb1d0467f758dcf9653715e286636c5ee5119f5cb21af42e", "results/w2/floor/floor.tsv": "7f6f44ddbd1d82944560d7815f520bc904d41430d945d34d412e8da72434a4b2", "results/w2/floor/floor_mult.tsv": "c691d206f1c1b33ed5668b3e82b1ea71f10eee5f9927e2a7127300d4fbbc5e7b", "results/w2/floor/requirements.tsv": "8365032f180e4dd050ceeca50abae69f7211da5d52f5decb56c40dba2f5b74cc", "results/w2/ko/ratio_r_human2.parquet": "53b606cb2bd24f6e239e886a8858934c69a5f99b004541404db401fe423ae4a9", "results/w2/media_library/compositions.tsv": "1ae56834254ba1991d25461e1d950962e00f6cd23a5f2ce0c72832d2b2cd8326", "results/w2/media_library/exchange_map.tsv": "b38111abb246e55955b4ca6b65869a3d8e0d84136
repaired_reactions: none (generic parent; no context family, nothing pruned or re-opened)

The model has 12748 reactions, 8374 metabolites and 2870 genes. Metabolites by compartment: cytosol 3298, extracellular 1654, endoplasmic reticulum 968, mitochondria 931, peroxisome 502, lysosome 449, Golgi apparatus 358, nucleus 212, inner mitochondria 2.

Subsystems (reactions, genes):
- Transport reactions: 4018, 538
- Exchange/demand reactions: 1652, 0
- Drug metabolism: 572, 54
- Fatty acid oxidation: 437, 70
- Peptide metabolism: 251, 6
- Bile acid biosynthesis: 233, 87
- Formation and hydrolysis of cholesterol esters: 179, 4
- Leukotriene metabolism: 170, 180
- Isolated: 155, 509
- Phenylalanine, tyrosine and tryptophan biosynthesis: 155, 120
- Xenobiotics metabolism: 155, 106
- Arachidonic acid metabolism: 138, 105
- Carnitine shuttle (endoplasmic reticular): 131, 6
- Nucleotide metabolism: 125, 148
- Sphingolipid metabolism: 125, 118
- Carnitine shuttle (mitochondrial): 112, 7
- Purine metabolism: 109, 130
- Glycerophospholipid metabolism: 103, 108
- Arginine and proline metabolism: 98, 56
- N-glycan metabolism: 95, 69
- Retinol metabolism: 94, 122
- Inositol phosphate metabolism: 93, 99
- Steroid metabolism: 90, 62
- Miscellaneous: 81, 104
- Tyrosine metabolism: 77, 50
- Glycerolipid metabolism: 76, 64
- Keratan sulfate degradation: 76, 13
- Pyrimidine metabolism: 76, 63
- Fatty acid biosynthesis: 75, 26
- Omega-3 fatty acid metabolism: 74, 52
- Acyl-CoA hydrolysis: 68, 9
- Fatty acid activation (cytosolic): 67, 14
- Prostaglandin biosynthesis: 67, 48
- Estrogen metabolism: 66, 65
- Folate metabolism: 64, 18
- Glycine, serine and threonine metabolism: 60, 57
- Eicosanoid metabolism: 59, 41
- Omega-6 fatty acid metabolism: 59, 38
- Keratan sulfate biosynthesis: 59, 21
- Carnitine shuttle (cytosolic): 57, 3
- Beta oxidation of even-chain fatty acids (mitochondrial): 57, 15
- Fatty acid activation (endoplasmic reticular): 55, 10
- Cholesterol metabolism: 53, 30
- Valine, leucine, and isoleucine metabolism: 52, 57
- Glycosphingolipid biosynthesis-lacto and neolacto series: 51, 27
- Pool reactions: 48, 11
- Beta oxidation of even-chain fatty acids (peroxisomal): 48, 10
- Cysteine and methionine metabolism: 46, 42
- Blood group biosynthesis: 45, 20
- Chondroitin / heparan sulfate biosynthesis: 45, 43
- Chondroitin sulfate degradation: 44, 16
- Fatty acid metabolism: 44, 10
- Vitamin E metabolism: 43, 81
- Glycolysis / Gluconeogenesis: 43, 69
- Lysine metabolism: 42, 50
- Alanine, aspartate and glutamate metabolism: 42, 35
- Starch and sucrose metabolism: 38, 28
- Beta oxidation of odd-chain fatty acids (mitochondrial): 38, 11
- Beta oxidation of unsaturated fatty acids (n-9) (peroxisomal): 38, 9
- Amino sugar and nucleotide sugar metabolism: 38, 31
- Glycosphingolipid biosynthesis-ganglio series: 37, 25
- Nicotinate and nicotinamide metabolism: 36, 43
- Androgen metabolism: 36, 22
- Linoleate metabolism: 35, 59
- Protein degradation: 35, 18
- Tricarboxylic acid cycle and glyoxylate/dicarboxylate metabolism: 34, 44
- Bile acid recycling: 33, 16
- Pyruvate metabolism: 32, 44
- Fatty acid biosynthesis (even-chain): 32, 6
- Fatty acid biosynthesis (unsaturated): 32, 15
- Glycosylphosphatidylinositol (GPI)-anchor biosynthesis: 31, 27
- Heparan sulfate degradation: 30, 13
- Fatty acid biosynthesis (odd-chain): 29, 1
- Porphyrin metabolism: 28, 22
- Cholesterol biosynthesis 1 (Bloch pathway): 27, 19
- Biopterin metabolism: 27, 12
- Vitamin D metabolism: 26, 8
- Pentose phosphate pathway: 26, 25
- Propanoate metabolism: 25, 31
- Glycosphingolipid metabolism: 25, 60
- Pantothenate and CoA metabolism: 25, 13
- Protein assembly: 24, 13
- Fructose and mannose metabolism: 23, 27
- Metabolism of other amino acids: 23, 27
- Beta oxidation of poly-unsaturated fatty acids (mitochondrial): 22, 8
- Beta oxidation of unsaturated fatty acids (n-9) (mitochondrial): 21, 12
- Aminoacyl-tRNA biosynthesis: 21, 21
- Acylglycerides metabolism: 20, 37
- Phosphatidylinositol phosphate metabolism: 20, 21
- Fatty acid elongation (even-chain): 20, 15
- Beta oxidation of phytanic acid (peroxisomal): 20, 14
- Histidine metabolism: 20, 43
- Serotonin and melatonin biosynthesis: 20, 41
- Galactose metabolism: 19, 22
- O-glycan metabolism: 19, 31
- Terpenoid backbone biosynthesis: 18, 15
- Beta oxidation of di-unsaturated fatty acids (n-6) (peroxisomal): 18, 10
- Beta oxidation of di-unsaturated fatty acids (n-6) (mitochondrial): 18, 13
- Artificial reactions: 17, 0
- Tryptophan metabolism: 17, 21
- Beta oxidation of unsaturated fatty acids (n-7) (mitochondrial): 17, 12
- Glutathione metabolism: 17, 32
- Beta-alanine metabolism: 16, 18
- Ether lipid metabolism: 16, 42
- Cholesterol biosynthesis 3 (Kandustch-Russell pathway): 16, 9
- Pentose and glucuronate interconversions: 16, 10
- Ascorbate and aldarate metabolism: 15, 10
- Sulfur metabolism: 14, 25
- Beta oxidation of branched-chain fatty acids (mitochondrial): 13, 9
- Biotin metabolism: 12, 2
- Butanoate metabolism: 12, 16
- Fatty acid elongation (odd-chain): 12, 15
- Fatty acid desaturation (even-chain): 12, 5
- Dietary fiber binding: 12, 0
- Glycosphingolipid biosynthesis-globo series: 11, 14
- Glucocorticoid biosynthesis: 11, 8
- Vitamin B6 metabolism: 11, 7
- Ubiquinone synthesis: 10, 3
- Vitamin A metabolism: 10, 7
- ROS detoxification: 10, 4
- Oxidative phosphorylation: 10, 101
- C5-branched dibasic acid metabolism: 9, 6
- Carnitine shuttle (peroxisomal): 8, 6
- Beta oxidation of unsaturated fatty acids (n-7) (peroxisomal): 8, 9
- Protein modification: 8, 8
- Thiamine metabolism: 7, 6
- Riboflavin metabolism: 7, 9
- Phenylalanine metabolism: 6, 3
- Lipoic acid metabolism: 5, 11
- Cholesterol biosynthesis 2: 4, 3
- Ubiquinone and other terpenoid-quinone biosynthesis: 4, 1
- Heme degradation: 3, 3
- Vitamin B12 metabolism: 3, 2
- Alkaloids biosynthesis: 2, 0
- Vitamin C metabolism: 2, 3
- Fatty acid desaturation (odd-chain): 2, 2
- Vitamin B2 metabolism: 2, 2
- Hippurate metabolism: 2, 0
- octane oxidation: 2, 3
- Toluene degradation: 2, 1
- Insect hormone biosynthesis: 2, 1
- Urea cycle: 1, 0
- Beta oxidation of odd-chain fatty acids (peroxisomal): 1, 0
- Glyoxylate and dicarboxylate metabolism: 1, 2
- Triacylglycerol synthesis: 1, 0
- Fatty acid degradation: 1, 1

Biomass reaction alanine to biomass conversion: alanine [cytosol] + arginine [cytosol] + asparagine [cytosol] + aspartate [cytosol] + cholesterol [cytosol] + cholesterol-ester pool [endoplasmic reticulum] + CL pool [cytosol] + cofactors and vitamins [cytosol] + cysteine [cytosol] + DNA [nucleus] + DNA-5-methylcytosine [nucleus] + glutamate [cytosol] + glutamine [cytosol] + glycine [cytosol] + histidine [cytosol] + isoleucine [cytosol] + leucine [cytosol] + lipid droplet [cytosol] + lysine [cytosol] + methionine [cytosol] + phenylalanine [cytosol] + phosphatidate-LD-TAG pool [cytosol] + PI pool [cytosol] + proline [cytosol] + RNA [cytosol] + serine [cytosol] + SM pool [cytosol] + threonine [cytosol] + tryptophan [cytosol] + tyrosine [cytosol] + valine [cytosol] + glycogen [cytosol] => biomass [cytosol]

Biomass reaction Generic Human Biomass Reaction: 0.505626 alanine [cytosol] + 0.35926 arginine [cytosol] + 0.279425 asparagine [cytosol] + 0.352607 aspartate [cytosol] + 20.7045 ATP [cytosol] + 0.020401 cholesterol [cytosol] + 0.011658 CL pool [cytosol] + 0.039036 CTP [cytosol] + 0.046571 cysteine [cytosol] + 0.013183 dATP [nucleus] + 0.009442 dCTP [nucleus] + 0.009898 dGTP [nucleus] + 0.013091 dTTP [nucleus] + 0.275194 glucose-6-phosphate [cytosol] + 0.385872 glutamate [cytosol] + 0.325996 glutamine [cytosol] + 0.538891 glycine [cytosol] + 0.036117 GTP [cytosol] + 20.6508 H2O [cytosol] + 0.126406 histidine [cytosol] + 0.286078 isoleucine [cytosol] + 0.545544 leucine [cytosol] + 0.592114 lysine [cytosol] + 0.153018 methionine [cytosol] + 0.154463 PC-LD pool [cytosol] + 0.055374 PE-LD pool [cytosol] + 0.002914 PG-CL pool [cytosol] + 0.259466 phenylalanine [cytosol] + 0.023315 PI pool [cytosol] + 0.412484 proline [cytosol] + 0.005829 PS-LD pool [cytosol] + 0.392525 serine [cytosol] + 0.017486 SM pool [cytosol] + 0.31269 threonine [cytosol] + 0.013306 tryptophan [cytosol] + 0.159671 tyrosine [cytosol] + 0.053446 UTP [cytosol] + 0.352607 valine [cytosol] => 20.6508 ADP [cytosol] + 20.6508 H+ [cytosol] + 20.6508 Pi [cytosol] + biomass [cytosol]